One subsystem of 226185.9 (emmamglass/PATHGENN), a genome-scale metabolic model of Enterococcus faecalis V583: 13 reactions and 17 genes.
The model file names no subsystems; reactions are grouped by the subsystem or pathway that their identifiers have in BiGG, VMH, KEGG or MetaCyc, so a group may be only a fragment of its pathway.
Identifiers like euz:DVS28_a5011 are KEGG genes, often of other species, which seem to stand in for this genome's matching genes.

- H2O + Glycerophosphoethanolamine → Glycerol-3-phosphate + Aminoethanol + H+ in the cytosol. Glycerophosphodiester phosphodiesterase (Glycerophosphoethanolamine) (EC 3.1.4.2, 3.1.4.46), encoded by euz:DVS28_a5011 or efa:EF1904 or efa:EF2163 or efa:EF0779.
- NAD + Glycerol-3-phosphate ⇌ NADH + H+ + Glycerone-phosphate in the cytosol. 1.1.1.8-RXN (EC 1.1.1.94), encoded by efa:EF1747.
- NADP + Glycerol-3-phosphate ⇌ NADPH + H+ + Glycerone-phosphate in the cytosol. Glycerol-3-Phosphate Dehydrogenase (Nad(P)+)-(Nadp) (EC 1.1.1.94), encoded by efa:EF1747.
- CTP + Glycerol-3-phosphate ⇌ CDPglycerol + PPi in the cytosol. CTP:sn-glycerol-3-phosphate cytidylyltransferase (EC 2.7.7.39), encoded by efa:EF1175.
- CDP-diacylglycerol + Glycerol-3-phosphate ⇌ Phosphatidylglycerophosphate + CMP + H+ in the cytosol. CDPdiacylglycerol:sn-glycerol-3-phosphate 3-phosphatidyltransferase (EC 2.7.8.5), encoded by efa:EF3148.
- H2O + Phosphatidylglycerophosphate ⇌ Phosphate + Phosphatidylglycerol in the cytosol. Phosphatidylglycerophosphate phosphohydrolase (EC 3.1.3.27), encoded by bpu:BPUM_2891.
- 2 Phosphatidylglycerol ⇌ Cardiolipin + Glycerol in the cytosol. cardiolipin synthase (EC 2.7.8.-), encoded by efa:EF0631 or anr:Ana3638_18280 or efa:EF1608.
- O2 + Glycerol-3-phosphate → H2O2 + Glycerone-phosphate in the cytosol. Glycerol-3-Phosphate Oxidase (EC 1.1.3.21), encoded by efa:EF1928.
- Phosphatidylethanolamine + H2O ⇌ 1,2-diacyl-sn-glycerol 3-phosphate + H+ + Aminoethanol in the cytosol. Phosphatidylethanolamine phosphatidohydrolase (EC 3.1.4.4), encoded by mah:MEALZ_1687.
- Aminoethanol → NH3 + Acetaldehyde in the cytosol. Ethanolamine Ammonia-Lyase (Acetaldehyde-Forming) (EC 4.3.1.7), encoded by efa:EF1627 or efa:EF1629 or efd:EFD32_1368.
- Lecithin + H2O ⇌ H+ + Choline + 1,2-diacyl-sn-glycerol 3-phosphate in the cytosol. Phosphatidylcholine phosphatidohydrolase (EC 3.1.4.4), encoded by mah:MEALZ_1687.
- CTP + 1,2-diacyl-sn-glycerol 3-phosphate ⇌ PPi + CDP-diacylglycerol in the cytosol. CTP:phosphatidate cytidyltransferase (EC 2.7.7.41), encoded by efa:EF2494.
- Glycerophosphocholine + H2O → Choline + H+ + Glycerol-3-phosphate in the cytosol. Sn-Glycero-3-Phosphocholine Glycerophosphohydrolase (EC 3.1.4.2, 3.1.4.46), encoded by euz:DVS28_a5011 or efa:EF1904 or efa:EF2163 or efa:EF0779.

Genes: euz:DVS28_a5011, efa:EF1904, efa:EF2163, efa:EF0779, efa:EF1747, mah:MEALZ_1687, efa:EF1627, efa:EF1629, efd:EFD32_1368, efa:EF1175, efa:EF3148, efa:EF0631, anr:Ana3638_18280, efa:EF1608, efa:EF1928, efa:EF2494, bpu:BPUM_2891

Subsystem: Glycerophospholipid metabolism